A KEGG organism pathway
Organism: Staphylococcus aureus subsp. aureus ST228/16035 (MRSA) (Prokaryotes > Bacteria > Bacilli > Staphylococcus)
Genes are placed on KEGG's reference pathway by orthology. The organism may not use every step.
Only part of this genome's gene assignments is listed here.

[Interactions and regulation (reference wiring, genes placed by orthology)]
* SAI4T8_1011800 [iscS]/SAI4T8_1012550 [iscS] activates moeB.
* SAI4T8_1011800 [iscS]/SAI4T8_1012550 [iscS] activates thiI.

[Genes]
* trmU (SAI4T8_1011790): tRNA-specific=2-thiouridylase MnmA [K00566; EC 2.8.1.13]
* thiI (SAI4T8_1012540): Probable tRNA sulfurtransferase [K03151; EC 2.8.1.4]
* moaC (SAI4T8_1016780): Molybdenum cofactor biosynthesis protein C [K03637; EC 4.6.1.17]
* moaB (SAI4T8_1016790): Molybdenum cofactor biosynthesis protein B [K03638; EC 2.7.7.75]
* moaA (SAI4T8_1016740): Molybdenum cofactor biosynthesis protein A [K03639; EC 4.1.99.22]
* SAI4T8_1011800: Iron-sulfur cofactor synthesis protein homolog [K04487; EC 2.8.1.7]
* SAI4T8_1012550: Aminotransferase class V [K04487; EC 2.8.1.7]
* moeB (SAI4T8_1016800): Molybdopterin biosynthesis protein [K21029; EC 2.7.7.80]

Name of this pathway: Sulfur relay system - Staphylococcus aureus subsp. aureus ST228/16035 (MRSA)
KEGG pathway sauq04122
Class: Genetic Information Processing > Folding, sorting and degradation

Ubiquitin and ubiquitin-like proteins (Ubls) are signalling messengers that control many cellular functions, such as cell proliferation, apoptosis, and DNA repair. It is suggested that Ub-protein modification evolved from prokaryotic sulfurtransfer systems. Molybdenum cofactor (Moco) and thiamin are sulfur-containing cofactors whose biosynthesis includes a key sulfur transfer step that uses unique sulfur carrier proteins, MoaD and ThiS. Ubiquitin, MoaD, and ThiS are all structurally related proteins whose C-termini are activated through adenylation by homologous E1-like enzymes. s2T biosynthesis may share similar chemistry with Moco and thiamin synthesis. In Saccharomyces cerevisiae, Urm1 and Uba4 function as part of a ubl protein conjugation system, though they have sequence homology to bacterial sulfur-transfer enzymes and the ability to function in sulfur transfer.
